# Nitrogen metabolism - Plasmodium falciparum HB3
KEGG pathway pfh00910
Organism: Plasmodium falciparum HB3 (Eukaryotes > Protists > Alveolates > Apicomplexans)
Projected from a reference pathway through KEGG orthologs, so not all of it need apply to this organism.
Class: Metabolism > Energy metabolism

[Reactions]
  Ammonia => L-Glutamine. ATP + L-Glutamate + Ammonia <=> ADP + Orthophosphate + L-Glutamine (R00253, EC 6.3.1.2). Catalysed by glutamine synthetase: PFHG_01353.
  L-Glutamate <=> Ammonia. L-Glutamate + NAD+ + H2O <=> 2-Oxoglutarate + Ammonia + NADH + H+ (R00243, EC 1.4.1.2). Catalysed by glutamate dehydrogenase: PFHG_02330.
  L-Glutamate <=> Ammonia. L-Glutamate + NADP+ + H2O <=> 2-Oxoglutarate + Ammonia + NADPH + H+ (R00248, EC 1.4.1.4). Catalysed by glutamate dehydrogenase (NADP+): PFHG_00498, PFHG_03316.
  L-Glutamine => L-Glutamate. 2 L-Glutamate + NAD+ <=> L-Glutamine + 2-Oxoglutarate + NADH + H+ (R00093, EC 1.4.1.14). Catalysed by glutamate synthase (NADH): PFHG_00264.
